# Cardiolipin Biosynthesis CL(a-13:0/a-13:0/i-19:0/i-22:0)[rac] (SMP0408111)

Organism: Mus musculus
Category: Metabolite Pathway / Metabolic

## Description
Cardiolipin (CL) is an important component of the inner mitochondrial membrane where it constitutes about 20% of the total lipid composition. It is essential for the optimal function of numerous enzymes that are involved in mitochondrial energy metabolism (Wikipedia). Cardiolipin biosynthesis occurs mainly in the mitochondria, but there also exists an alternative synthesis route for CDP-diacylglycerol that takes place in the endoplasmic reticulum. This second route may supplement this pathway. All membrane-localized enzymes are coloured dark green in the image. First, dihydroxyacetone phosphate (or glycerone phosphate) from glycolysis is used by the cytosolic enzyme glycerol-3-phosphate dehydrogenase [NAD(+)] to synthesize sn-glycerol 3-phosphate. Second, the mitochondrial outer membrane enzyme glycerol-3-phosphate acyltransferase esterifies an acyl-group to the sn-1 position of sn-glycerol 3-phosphate to form 1-acyl-sn-glycerol 3-phosphate (lysophosphatidic acid or LPA). Third, the enzyme 1-acyl-sn-glycerol-3-phosphate acyltransferase converts LPA into phosphatidic acid (PA or 1,2-diacyl-sn-glycerol 3-phosphate) by esterifying an acyl-group to the sn-2 position of the glycerol backbone. PA is then transferred to the inner mitochondrial membrane to continue cardiolipin synthesis. Fourth, magnesium-dependent phosphatidate cytidylyltransferase catalyzes the conversion of PA into CDP-diacylglycerol. Fifth, CDP-diacylglycerol--glycerol-3-phosphate 3-phosphatidyltransferase synthesizes phosphatidylglycerophosphate (PGP). Sixth, phosphatidylglycerophosphatase and protein-tyrosine phosphatase dephosphorylates PGP to form phosphatidylglycerol (PG). Last, cardiolipin synthase catalyzes the synthesis of cardiolipin by transferring a phosphatidyl group from a second CDP-diacylglycerol to PG. It requires a divalent metal cation cofactor.

## Reactions among these elements
1. Dihydroxyacetone phosphate + NADH => Glycerol 3-phosphate + NAD; catalysed by Glycerol-3-phosphate dehydrogenase [NAD(+)], cytoplasmic (Gpd1)
2. Anteisotridecanoyl-CoA + Glycerol 3-phosphate => Coenzyme A + LysoPA(a-13:0/0:0); catalysed by Glycerol-3-phosphate acyltransferase
3. LysoPA(a-13:0/0:0) + Anteisotridecanoyl-CoA => PA(a-13:0/a-13:0) + Coenzyme A; catalysed by 1-Acyl-sn-glycerol-3-phosphate acyltransferase epsilon
4. Cytidine triphosphate + PA(a-13:0/a-13:0) => Pyrophosphate + CDP-DG(a-13:0/a-13:0); catalysed by Phosphatidate cytidylyltransferase 2
5. CDP-DG(a-13:0/a-13:0) + Glycerol 3-phosphate => PGP(a-13:0/a-13:0) + Cytidine monophosphate; catalysed by CDP-diacylglycerol--glycerol-3-phosphate 3-phosphatidyltransferase, mitochondrial

## Proteins
Glycerol-3-phosphate dehydrogenase [NAD(+)], cytoplasmic (Gpd1, P13707); Glycerol-3-phosphate dehydrogenase [NAD(+)], cytoplasmic (Gpd1, Q5DTS5); 1-Acyl-sn-glycerol-3-phosphate acyltransferase epsilon (Agpat5, Q9D1E8); 1-acyl-sn-glycerol-3-phosphate acyltransferase epsilon (Agpat5, Q8CGN6); Phosphatidate cytidylyltransferase 2 (Cds2, Q99L43); Phosphatidate cytidylyltransferase 2 (Cds2, Q6NSU1); CDP-diacylglycerol--glycerol-3-phosphate 3-phosphatidyltransferase, mitochondrial (Pgs1, Q8BHF7); CDP-diacylglycerol--glycerol-3-phosphate 3-phosphatidyltransferase, mitochondrial (Pgs1, Q8R4R7); Phosphatidylglycerophosphatase and protein-tyrosine phosphatase 1 (Ptpmt1, Q66GT5); Phosphatidylglycerophosphatase and protein-tyrosine phosphatase 1 (Ptpmt1, Q9D622); Glycerol-3-phosphate acyltransferase; Cardiolipin synthase

## Genes in the diagram
Gpam, Crls1

## Metabolites
Anteisotridecanoyl-CoA; CDP-DG(a-13:0/a-13:0); CDP-DG(i-19:0/i-22:0); Coenzyme A; Cytidine monophosphate; Cytidine triphosphate; Dihydroxyacetone phosphate; Glycerol 3-phosphate; Hydrogen Ion; LysoPA(a-13:0/0:0); NAD; NADH; PA(a-13:0/a-13:0); PG(16:0/16:0); PGP(a-13:0/a-13:0); Phosphate; Pyrophosphate; Water

## References
PMID 3027100, PMID 3755721, PMID 3015943, PMID 1721057, PMID 16682971, PMID 16141072